A KEGG organism pathway
Organism: Luteipulveratus mongoliensis (Prokaryotes > Bacteria > Actinomycetota > Luteipulveratus) (part 3 of 8)
Genes are placed on KEGG's reference pathway by orthology. The organism may not use every step.

Reaction sequence 38:
(2) L-Glutamyl 5-phosphate <=> L-Glutamate 5-semialdehyde. L-Glutamate 5-semialdehyde + Orthophosphate + NADP+ <=> L-Glutamyl 5-phosphate + NADPH + H+ (R03313, EC 1.2.1.41). Catalysed by glutamate-5-semialdehyde dehydrogenase: VV02_12550.
(3) L-Glutamate 5-semialdehyde <=> (S)-1-Pyrroline-5-carboxylate. L-Glutamate 5-semialdehyde <=> (S)-1-Pyrroline-5-carboxylate + H2O (R03314). Non-enzymatic.
(4) (S)-1-Pyrroline-5-carboxylate <=> L-Proline. L-Proline + NADP+ <=> (S)-1-Pyrroline-5-carboxylate + NADPH + H+ (R01251, EC 1.5.1.2). Catalysed by pyrroline-5-carboxylate reductase: VV02_22595.

Reaction sequence 39:
(1) Propanoyl-CoA <=> (S)-Methylmalonyl-CoA. ATP + Propanoyl-CoA + HCO3- <=> ADP + Orthophosphate + (S)-Methylmalonyl-CoA (R01859, EC 6.4.1.3). Catalysed by acetyl-CoA/propionyl-CoA/long-chain acyl-CoA carboxylase, biotin carboxylase, biotin carboxyl carrier protein: VV02_05805, VV02_10300; acetyl-CoA/propionyl-CoA carboxylase carboxyl transferase subunit: VV02_13285; propionyl-CoA/long-chain acyl-CoA carboxylase carboxyl transferase subunit: VV02_10420.
(2) (S)-Methylmalonyl-CoA <=> (R)-Methylmalonyl-CoA. (R)-Methylmalonyl-CoA <=> (S)-Methylmalonyl-CoA (R02765, EC 5.1.99.1). Catalysed by methylmalonyl-CoA/ethylmalonyl-CoA epimerase: VV02_19375.
(3) (R)-Methylmalonyl-CoA <=> Succinyl-CoA (R00833, EC 5.4.99.2). Catalysed by methylmalonyl-CoA mutase: VV02_13015, VV02_13020.

Reaction sequence 40:
(1) Pyruvate + Thiamin diphosphate => 2-(alpha-Hydroxyethyl)thiamine diphosphate. Pyruvate + Thiamin diphosphate <=> 2-(alpha-Hydroxyethyl)thiamine diphosphate + CO2 (R00014, EC 1.2.4.1, 2.2.1.6). Catalysed by pyruvate dehydrogenase E1 component: VV02_13345; acetolactate synthase I/II/III large subunit: VV02_18965; acetolactate synthase I/III small subunit: VV02_18960.
(2) 2-(alpha-Hydroxyethyl)thiamine diphosphate + Enzyme N6-(lipoyl)lysine <=> [Dihydrolipoyllysine-residue acetyltransferase] S-acetyldihydrolipoyllysine + Thiamin diphosphate (R03270, EC 1.2.4.1). Catalysed by pyruvate dehydrogenase E1 component: VV02_13345.
(3) [Dihydrolipoyllysine-residue acetyltransferase] S-acetyldihydrolipoyllysine => Acetyl-CoA + Enzyme N6-(dihydrolipoyl)lysine. Acetyl-CoA + Enzyme N6-(dihydrolipoyl)lysine <=> CoA + [Dihydrolipoyllysine-residue acetyltransferase] S-acetyldihydrolipoyllysine (R02569, EC 2.3.1.12). Catalysed by pyruvate dehydrogenase E2 component (dihydrolipoyllysine-residue acetyltransferase): VV02_17160.
  Alternative to steps 1-3: Pyruvate <=> Acetyl-CoA. Pyruvate + CoA + NAD+ <=> Acetyl-CoA + CO2 + NADH + H+ (R00209, EC 1.2.1.104). Catalysed by pyruvate dehydrogenase E1 component: VV02_13345; dihydrolipoyl dehydrogenase: VV02_13565, VV02_17155; pyruvate dehydrogenase E2 component (dihydrolipoyllysine-residue acetyltransferase): VV02_17160. Alternatively: 2 Reduced ferredoxin + Acetyl-CoA + CO2 + 2 H+ <=> 2 Oxidized ferredoxin + Pyruvate + CoA (R01196, EC 1.2.7.11). Catalysed by 2-oxoglutarate/2-oxoacid ferredoxin oxidoreductase subunit alpha: VV02_22025; 2-oxoglutarate/2-oxoacid ferredoxin oxidoreductase subunit beta: VV02_22030.
(4) Enzyme N6-(dihydrolipoyl)lysine <=> Enzyme N6-(lipoyl)lysine. Reaction R07618 (VV02_13565, VV02_17155), as in step 6 of reaction sequence 2.

Reaction sequence 41:
(1) Phosphatidylethanolamine <=> Phosphatidyl-N-methylethanolamine. S-Adenosyl-L-methionine + Phosphatidylethanolamine <=> S-Adenosyl-L-homocysteine + Phosphatidyl-N-methylethanolamine (R02056, EC 2.1.1.17). Catalysed by phosphatidylethanolamine/phosphatidyl-N-methylethanolamine N-methyltransferase: VV02_18040.
(2) Phosphatidyl-N-methylethanolamine <=> Phosphatidyl-N-dimethylethanolamine. S-Adenosyl-L-methionine + Phosphatidyl-N-methylethanolamine <=> S-Adenosyl-L-homocysteine + Phosphatidyl-N-dimethylethanolamine (R03424, EC 2.1.1.71). Catalysed by phosphatidylethanolamine/phosphatidyl-N-methylethanolamine N-methyltransferase: VV02_18040.
(3) Phosphatidyl-N-dimethylethanolamine <=> Phosphatidylcholine. S-Adenosyl-L-methionine + Phosphatidyl-N-dimethylethanolamine <=> S-Adenosyl-L-homocysteine + Phosphatidylcholine (R01320, EC 2.1.1.71). Catalysed by phosphatidylethanolamine/phosphatidyl-N-methylethanolamine N-methyltransferase: VV02_18040.

Reaction sequence 42:
(1) Carbamoyl phosphate + L-Ornithine <=> L-Citrulline. Carbamoyl phosphate + L-Ornithine <=> Orthophosphate + L-Citrulline (R01398, EC 2.1.3.3). Catalysed by ornithine carbamoyltransferase: VV02_13715.
(2) L-Citrulline + L-Aspartate <=> N-(L-Arginino)succinate. ATP + L-Citrulline + L-Aspartate <=> AMP + Diphosphate + N-(L-Arginino)succinate (R01954, EC 6.3.4.5). Catalysed by argininosuccinate synthase: VV02_13830.
(3) N-(L-Arginino)succinate <=> L-Arginine + Fumarate. N-(L-Arginino)succinate <=> Fumarate + L-Arginine (R01086, EC 4.3.2.1). Catalysed by argininosuccinate lyase: VV02_13725.

Reaction sequence 43:
(1) D-Fructose 6-phosphate <=> D-Mannose 6-phosphate. D-Mannose 6-phosphate <=> D-Fructose 6-phosphate (R00772, EC 5.3.1.8). Catalysed by mannose-6-phosphate isomerase: VV02_07255; glucose/mannose-6-phosphate isomerase: VV02_10740.
(2) D-Mannose 6-phosphate <=> D-Mannose 1-phosphate (R01818, EC 5.4.2.8). Catalysed by phosphomannomutase: VV02_10260, manB (VV02_10730).
(3) D-Mannose 1-phosphate <=> GDP-mannose. GTP + D-Mannose 1-phosphate <=> Diphosphate + GDP-mannose (R00885, EC 2.7.7.13). Catalysed by mannose-1-phosphate guanylyltransferase: VV02_14325; mannose-1-phosphate guanylyltransferase: VV02_10040.

Reaction sequence 44:
(1) L-Serine <=> O-Acetyl-L-serine. L-Serine + Acetyl-CoA <=> O-Acetyl-L-serine + CoA (R00586, EC 2.3.1.30). Catalysed by serine O-acetyltransferase: VV02_24755.
(2) O-Acetyl-L-serine + Hydrogen sulfide <=> L-Cysteine. O-Acetyl-L-serine + Hydrogen sulfide <=> L-Cysteine + Acetate (R00897, EC 2.5.1.47). Catalysed by cysteine synthase: VV02_13425, VV02_24760.

Reaction sequence 45 (genes listed for only part of it):
(1) Putrescine <=> N-Acetylputrescine. Reaction R01156. No gene is listed for this step.
(2) N-Acetylputrescine <=> N4-Acetylaminobutanal. N-Acetylputrescine + H2O + Oxygen <=> N4-Acetylaminobutanal + Ammonia + Hydrogen peroxide (R04025, EC 1.4.3.4). Catalysed by monoamine oxidase: VV02_18590.
(3) N4-Acetylaminobutanal <=> 4-Acetamidobutanoate. N4-Acetylaminobutanal + NAD+ + H2O <=> 4-Acetamidobutanoate + NADH + H+ (R05050, EC 1.2.1.3). Catalysed by aldehyde dehydrogenase (NAD+): VV02_05065, VV02_10170.
(4) 4-Acetamidobutanoate <=> 4-Aminobutanoate. Reaction R01987. No gene is listed for this step.

Reaction sequence 46:
(1) Acetyl-CoA <=> Acetyl phosphate. Acetyl-CoA + Orthophosphate <=> CoA + Acetyl phosphate (R00230, EC 2.3.1.8). Catalysed by phosphate acetyltransferase: VV02_25110.
(2) Acetyl phosphate <=> Acetate. ATP + Acetate <=> ADP + Acetyl phosphate (R00315, EC 2.7.2.1). Catalysed by acetate kinase: VV02_25105.

Reaction sequence 47:
(1) L-Proline <=> (S)-1-Pyrroline-5-carboxylate. L-Proline + Quinone <=> (S)-1-Pyrroline-5-carboxylate + Hydroquinone (R01253, EC 1.5.5.2). Catalysed by proline dehydrogenase: VV02_22600.
(2) (S)-1-Pyrroline-5-carboxylate <=> L-Glutamate 5-semialdehyde. L-Glutamate 5-semialdehyde <=> (S)-1-Pyrroline-5-carboxylate + H2O (R03314). Non-enzymatic.
(3) L-Glutamate 5-semialdehyde <=> L-Glutamate. L-Glutamate 5-semialdehyde + NADP+ + H2O <=> L-Glutamate + NADPH + H+ (R13148, EC 1.2.1.88). Catalysed by 1-pyrroline-5-carboxylate dehydrogenase: VV02_10870.

Reaction sequence 48 (genes listed for only part of it):
(1) Acetyl-CoA <=> Pyruvate. Reaction R01196 (VV02_22025, VV02_22030), as in the alternative to steps 1-3 of reaction sequence 40.
(2) Pyruvate <=> Phosphoenolpyruvate. ATP + Pyruvate + H2O <=> AMP + Phosphoenolpyruvate + Orthophosphate (R00199, EC 2.7.9.2). Catalysed by pyruvate, water dikinase: VV02_21185.
(3) Phosphoenolpyruvate <=> Oxaloacetate. Orthophosphate + Oxaloacetate <=> H2O + Phosphoenolpyruvate + CO2 (R00345, EC 4.1.1.31). Catalysed by phosphoenolpyruvate carboxylase: VV02_19740.
  Alternative to steps 2-3: Pyruvate <=> Oxaloacetate. ATP + Pyruvate + HCO3- <=> ADP + Orthophosphate + Oxaloacetate (R00344, EC 6.4.1.1). Catalysed by pyruvate carboxylase: VV02_11085.
(4) Oxaloacetate <=> (S)-Malate. Reaction R00342 (VV02_09835), as in step 10 of reaction sequence 2.
(5) (S)-Malate <=> Fumarate. Reaction R01082 (VV02_20795, aspA), as in step 9 of reaction sequence 2.
(6) Fumarate <=> Succinate. Reaction R02164 (sdhA, VV02_10015, VV02_10030, VV02_10020), as in step 8 of reaction sequence 2.
(7) Succinate <=> Succinyl-CoA. Reaction R00405 (VV02_09770, VV02_09765), as in step 7 of reaction sequence 2.
(8) Succinyl-CoA <=> 2-Oxoglutarate. Reaction R01197 (VV02_22025, VV02_22030), as in the alternative to steps 4-5 of reaction sequence 2.
(9) 2-Oxoglutarate <=> Isocitrate. Reaction R00267 (VV02_09875), as in step 3 of reaction sequence 2.
(10) Isocitrate <=> cis-Aconitate. Reaction R01900 (acnA), as in step 2 of reaction sequence 2.
(11) cis-Aconitate <=> Citrate. Reaction R01325 (acnA), as in step 2 of reaction sequence 2.
(12) Citrate <=> (3S)-Citryl-CoA. Reaction R01322. No gene is listed for this step.
(13) (3S)-Citryl-CoA <=> Oxaloacetate + Acetyl-CoA. Reaction R00354. No gene is listed for this step.

Reaction sequence 49:
(1) Uroporphyrinogen III <=> Precorrin 2. 2 S-Adenosyl-L-methionine + Uroporphyrinogen III <=> 2 S-Adenosyl-L-homocysteine + Precorrin 2 (R03194, EC 2.1.1.107). Catalysed by uroporphyrin-III C-methyltransferase / precorrin-2 dehydrogenase / sirohydrochlorin ferrochelatase: VV02_06095; uroporphyrinogen III methyltransferase / synthase: VV02_22545.
(2) Precorrin 2 <=> Precorrin 3A. S-Adenosyl-L-methionine + Precorrin 2 <=> S-Adenosyl-L-homocysteine + Precorrin 3A + H+ (R03948, EC 2.1.1.130). Catalysed by precorrin-2 C20-methyltransferase / precorrin-3B C17-methyltransferase: VV02_21330.
(3) Precorrin 3A <=> Precorrin 3B. Precorrin 3A + Oxygen + NADH + H+ <=> Precorrin 3B + NAD+ + H2O (R05217, EC 1.14.13.83). Catalysed by precorrin-3B synthase: VV02_21340.
(4) Precorrin 3B <=> Precorrin 4. S-Adenosyl-L-methionine + Precorrin 3B <=> S-Adenosyl-L-homocysteine + Precorrin 4 (R05180, EC 2.1.1.131). Catalysed by precorrin-2 C20-methyltransferase / precorrin-3B C17-methyltransferase: VV02_21330.
(5) Precorrin 4 <=> Precorrin 5. S-Adenosyl-L-methionine + Precorrin 4 <=> S-Adenosyl-L-homocysteine + Precorrin 5 (R05181, EC 2.1.1.133). Catalysed by precorrin-4/cobalt-precorrin-4 C11-methyltransferase: VV02_21315.
(6) Precorrin 5 <=> Precorrin 6X. Precorrin 6X + Acetate + S-Adenosyl-L-homocysteine <=> Precorrin 5 + S-Adenosyl-L-methionine + H2O (R05219, EC 2.1.1.152). Catalysed by precorrin-6A synthase: VV02_21350.
(7) Precorrin 6X <=> Precorrin 6Y. Precorrin 6Y + NADP+ <=> Precorrin 6X + NADPH + H+ (R05150, EC 1.3.1.54). Catalysed by precorrin-6A/cobalt-precorrin-6A reductase: VV02_21265.
(8) Precorrin 6Y <=> Precorrin 8X. 2 S-Adenosyl-L-methionine + Precorrin 6Y <=> 2 S-Adenosyl-L-homocysteine + Precorrin 8X + CO2 (R05149, EC 2.1.1.132). Catalysed by precorrin-6B C5,15-methyltransferase / cobalt-precorrin-6B C5,C15-methyltransferase: VV02_21310.
(9) Precorrin 8X <=> Hydrogenobyrinate (R05177, EC 5.4.99.61). Catalysed by precorrin-8X/cobalt-precorrin-8 methylmutase: cobH (VV02_21335).
(10) Hydrogenobyrinate <=> Hydrogenobyrinate a,c diamide. Hydrogenobyrinate + 2 L-Glutamine + 2 ATP + 2 H2O <=> Hydrogenobyrinate a,c diamide + 2 Orthophosphate + 2 L-Glutamate + 2 ADP (R05224, EC 6.3.5.9). Catalysed by cobyrinic acid a,c-diamide synthase: VV02_21295.
(11) Hydrogenobyrinate a,c diamide <=> Cob(II)yrinate a,c diamide. Hydrogenobyrinate a,c diamide + Cobalt ion + ATP + H2O <=> Cob(II)yrinate a,c diamide + Orthophosphate + ADP + H+ (R05227, EC 6.6.1.2). Catalysed by cobaltochelatase CobN: cobN (VV02_21345).

Reaction sequence 50 (genes listed for only part of it):
(1) GTP <=> Formamidopyrimidine nucleoside triphosphate. GTP + H2O <=> Formamidopyrimidine nucleoside triphosphate (R00428, EC 3.5.4.16). Catalysed by GTP cyclohydrolase IA: VV02_23145.
(2) Formamidopyrimidine nucleoside triphosphate <=> 2,5-Diaminopyrimidine nucleoside triphosphate. Formamidopyrimidine nucleoside triphosphate + H2O <=> 2,5-Diaminopyrimidine nucleoside triphosphate + Formate (R05046, EC 3.5.4.16). Catalysed by GTP cyclohydrolase IA: VV02_23145.
(3) 2,5-Diaminopyrimidine nucleoside triphosphate <=> 2,5-Diamino-6-(5'-triphosphoryl-3',4'-trihydroxy-2'-oxopentyl)-amino-4-oxopyrimidine (R05048, EC 3.5.4.16). Catalysed by GTP cyclohydrolase IA: VV02_23145.
(4) 2,5-Diamino-6-(5'-triphosphoryl-3',4'-trihydroxy-2'-oxopentyl)-amino-4-oxopyrimidine <=> 7,8-Dihydroneopterin 3'-triphosphate. 7,8-Dihydroneopterin 3'-triphosphate + H2O <=> 2,5-Diamino-6-(5'-triphosphoryl-3',4'-trihydroxy-2'-oxopentyl)-amino-4-oxopyrimidine (R04639, EC 3.5.4.16). Catalysed by GTP cyclohydrolase IA: VV02_23145.
(5) 7,8-Dihydroneopterin 3'-triphosphate <=> Dihydroneopterin phosphate. Reaction R04638. No gene is listed for this step.
(6) Dihydroneopterin phosphate <=> 7,8-Dihydroneopterin. Reaction R04621. No gene is listed for this step.
  Alternative to steps 5-6: 7,8-Dihydroneopterin 3'-triphosphate <=> 7,8-Dihydroneopterin. 7,8-Dihydroneopterin 3'-triphosphate + 3 H2O <=> 7,8-Dihydroneopterin + 3 Orthophosphate (R04620, EC 3.1.3.1). Catalysed by alkaline phosphatase: VV02_04630; alkaline phosphatase D: VV02_03165, VV02_15145, VV02_17680, VV02_17830.
(7) 7,8-Dihydroneopterin <=> 6-(Hydroxymethyl)-7,8-dihydropterin. 7,8-Dihydroneopterin <=> Glycolaldehyde + 6-(Hydroxymethyl)-7,8-dihydropterin (R03504, EC 4.1.2.25). Catalysed by dihydroneopterin aldolase / 2-amino-4-hydroxy-6-hydroxymethyldihydropteridine diphosphokinase: VV02_23135.
(8) 6-(Hydroxymethyl)-7,8-dihydropterin <=> 6-Hydroxymethyl-7,8-dihydropterin diphosphate. ATP + 6-(Hydroxymethyl)-7,8-dihydropterin <=> AMP + 6-Hydroxymethyl-7,8-dihydropterin diphosphate (R03503, EC 2.7.6.3). Catalysed by dihydroneopterin aldolase / 2-amino-4-hydroxy-6-hydroxymethyldihydropteridine diphosphokinase: VV02_23135.
(9) From the product of step 7: 6-(Hydroxymethyl)-7,8-dihydropterin <=> Dihydropteroate. 6-(Hydroxymethyl)-7,8-dihydropterin + 4-Aminobenzoate <=> Dihydropteroate + H2O (R03066, EC 2.5.1.15). Catalysed by dihydropteroate synthase: VV02_12200, VV02_23140.
(10) From the product of step 8: 6-Hydroxymethyl-7,8-dihydropterin diphosphate <=> Dihydropteroate. 6-Hydroxymethyl-7,8-dihydropterin diphosphate + 4-Aminobenzoate <=> Diphosphate + Dihydropteroate (R03067, EC 2.5.1.15). Catalysed by dihydropteroate synthase: VV02_12200, VV02_23140.
(11) Dihydropteroate <=> Dihydrofolate. ATP + Dihydropteroate + L-Glutamate <=> ADP + Orthophosphate + Dihydrofolate (R02237, EC 6.3.2.12, 6.3.2.17). Catalysed by dihydrofolate synthase / folylpolyglutamate synthase: VV02_18390.
(12) Dihydrofolate <=> Tetrahydrofolate. Reaction R00936 or R00939. No gene is listed for this step.

Reaction sequence 51 (genes listed for only part of it):
(1) L-Aspartate <=> 4-Phospho-L-aspartate. Reaction R00480 (VV02_23815), as in step 1 of reaction sequence 8.
(2) 4-Phospho-L-aspartate <=> L-Aspartate 4-semialdehyde. Reaction R02291 (VV02_23805, VV02_23810), as in step 2 of reaction sequence 8.
(3) L-Aspartate 4-semialdehyde <=> L-Homoserine. Reaction R01773 (VV02_19635), as in step 3 of reaction sequence 14. Alternatively: Reaction R01775 (VV02_19635), as in step 3 of reaction sequence 14.
(4) L-Homoserine <=> O-Succinyl-L-homoserine. Succinyl-CoA + L-Homoserine <=> CoA + O-Succinyl-L-homoserine (R01777, EC 2.3.1.46). Catalysed by homoserine O-acetyltransferase/O-succinyltransferase: VV02_17445.
(5) O-Succinyl-L-homoserine <=> L-Cystathionine. O-Succinyl-L-homoserine + L-Cysteine <=> L-Cystathionine + Succinate (R03260, EC 2.5.1.48). Catalysed by cystathionine gamma-synthase: VV02_09115, VV02_11550.
(6) From the product of step 3: L-Homoserine <=> O-Phospho-L-homoserine. Reaction R01771 (VV02_19625), as in step 4 of reaction sequence 14.
(7) O-Phospho-L-homoserine <=> L-Cystathionine. Reaction R13363. No gene is listed for this step.
(8) L-Cystathionine <=> L-Homocysteine. Reaction R01286. No gene is listed for this step.
(9) L-Homocysteine <=> L-Methionine. 5-Methyltetrahydrofolate + L-Homocysteine <=> Tetrahydrofolate + L-Methionine (R00946, EC 2.1.1.13). Catalysed by 5-methyltetrahydrofolate--homocysteine methyltransferase: VV02_16020. Alternatively: 5-Methyltetrahydropteroyltri-L-glutamate + L-Homocysteine <=> Tetrahydropteroyltri-L-glutamate + L-Methionine (R04405, EC 2.1.1.14). Catalysed by 5-methyltetrahydropteroyltriglutamate--homocysteine methyltransferase: VV02_04450.

Reaction sequence 52 (genes listed for only part of it):
(1) GTP <=> 2,5-Diamino-6-(5-phospho-D-ribosylamino)pyrimidin-4(3H)-one. GTP + 4 H2O <=> Formate + 2,5-Diamino-6-(5-phospho-D-ribosylamino)pyrimidin-4(3H)-one + 2 Orthophosphate (R00425, EC 3.5.4.25). Catalysed by 3,4-dihydroxy 2-butanone 4-phosphate synthase / GTP cyclohydrolase II: VV02_14110.
(2) 2,5-Diamino-6-(5-phospho-D-ribosylamino)pyrimidin-4(3H)-one <=> 5-Amino-6-(5'-phosphoribosylamino)uracil. 2,5-Diamino-6-(5-phospho-D-ribosylamino)pyrimidin-4(3H)-one + H2O <=> 5-Amino-6-(5'-phosphoribosylamino)uracil + Ammonia (R03459, EC 3.5.4.26). Catalysed by diaminohydroxyphosphoribosylaminopyrimidine deaminase / 5-amino-6-(5-phosphoribosylamino)uracil reductase: VV02_14095.
(3) 5-Amino-6-(5'-phosphoribosylamino)uracil <=> 5-Amino-6-(5'-phospho-D-ribitylamino)uracil. 5-Amino-6-(5'-phospho-D-ribitylamino)uracil + NADP+ <=> 5-Amino-6-(5'-phosphoribosylamino)uracil + NADPH + H+ (R03458, EC 1.1.1.193). Catalysed by diaminohydroxyphosphoribosylaminopyrimidine deaminase / 5-amino-6-(5-phosphoribosylamino)uracil reductase: VV02_14095.
(4) 5-Amino-6-(5'-phospho-D-ribitylamino)uracil <=> 5-Amino-6-(1-D-ribitylamino)uracil. Reaction R07280. No gene is listed for this step.
(5) New starting compound: D-Ribulose 5-phosphate <=> L-3,4-Dihydroxybutan-2-one 4-phosphate. D-Ribulose 5-phosphate <=> L-3,4-Dihydroxybutan-2-one 4-phosphate + Formate (R07281, EC 4.1.99.12). Catalysed by 3,4-dihydroxy 2-butanone 4-phosphate synthase / GTP cyclohydrolase II: VV02_14110.
(6) 5-Amino-6-(1-D-ribitylamino)uracil + L-3,4-Dihydroxybutan-2-one 4-phosphate <=> 6,7-Dimethyl-8-(D-ribityl)lumazine. 5-Amino-6-(1-D-ribitylamino)uracil + L-3,4-Dihydroxybutan-2-one 4-phosphate <=> 6,7-Dimethyl-8-(D-ribityl)lumazine + 2 H2O + Orthophosphate (R04457, EC 2.5.1.78). Catalysed by 6,7-dimethyl-8-ribityllumazine synthase: VV02_14115.
(7) 6,7-Dimethyl-8-(D-ribityl)lumazine <=> Riboflavin. 2 6,7-Dimethyl-8-(D-ribityl)lumazine <=> Riboflavin + 5-Amino-6-(1-D-ribitylamino)uracil (R00066, EC 2.5.1.9). Catalysed by riboflavin synthase: VV02_14100.
(8) Riboflavin <=> FMN. ATP + Riboflavin <=> ADP + FMN (R00549, EC 2.7.1.26). Catalysed by riboflavin kinase / FMN adenylyltransferase: VV02_12450.
(9) FMN <=> FAD. ATP + FMN <=> Diphosphate + FAD (R00161, EC 2.7.7.2). Catalysed by riboflavin kinase / FMN adenylyltransferase: VV02_12450.

Reaction sequence 53 (genes listed for only part of it):
(1) L-Glutamate <=> L-Glutamyl-tRNA(Glu). tRNA(Glu) + L-Glutamate + ATP <=> L-Glutamyl-tRNA(Glu) + Diphosphate + AMP (R05578, EC 6.1.1.17). Catalysed by glutamyl-tRNA synthetase: VV02_11465.
(2) L-Glutamyl-tRNA(Glu) <=> (S)-4-Amino-5-oxopentanoate. L-Glutamyl-tRNA(Glu) + NADPH + H+ <=> (S)-4-Amino-5-oxopentanoate + tRNA(Glu) + NADP+ (R04109, EC 1.2.1.70). Catalysed by glutamyl-tRNA reductase: VV02_22555.
(3) (S)-4-Amino-5-oxopentanoate <=> 5-Aminolevulinate. 5-Aminolevulinate <=> (S)-4-Amino-5-oxopentanoate (R02272, EC 5.4.3.8). Catalysed by glutamate-1-semialdehyde 2,1-aminomutase: VV02_22520.
(4) 5-Aminolevulinate <=> Porphobilinogen. 2 5-Aminolevulinate <=> Porphobilinogen + 2 H2O (R00036, EC 4.2.1.24). Catalysed by porphobilinogen synthase: VV02_22540.
(5) Porphobilinogen <=> Hydroxymethylbilane. Reaction R00084. No gene is listed for this step.
(6) Hydroxymethylbilane <=> Uroporphyrinogen III. Hydroxymethylbilane <=> Uroporphyrinogen III + H2O (R03165, EC 4.2.1.75). Catalysed by uroporphyrinogen-III synthase: VV02_06100; uroporphyrinogen III methyltransferase / synthase: VV02_22545.
(7) Uroporphyrinogen III <=> Coproporphyrinogen III. Uroporphyrinogen III <=> Coproporphyrinogen III + 4 CO2 (R03197, EC 4.1.1.37). Catalysed by uroporphyrinogen decarboxylase: VV02_16260.
(8) Coproporphyrinogen III <=> Protoporphyrinogen IX. Reaction R03220 or R06895. No gene is listed for this step.
(9) Protoporphyrinogen IX <=> Protoporphyrin. Protoporphyrinogen IX + 3 Oxygen <=> Protoporphyrin + 3 Hydrogen peroxide (R03222, EC 1.3.3.4). Catalysed by protoporphyrinogen/coproporphyrinogen III oxidase: VV02_16230.
(10) Protoporphyrin <=> Heme. Protoporphyrin + Fe2+ <=> Heme + 2 H+ (R00310, EC 4.98.1.1). Catalysed by protoporphyrin/coproporphyrin ferrochelatase: VV02_16445.

Reaction sequence 54 (genes listed for only part of it):
(1) L-Glutamyl-tRNA(Glu) <=> (S)-4-Amino-5-oxopentanoate. Reaction R04109 (VV02_22555), as in step 2 of reaction sequence 53.
(2) (S)-4-Amino-5-oxopentanoate <=> 5-Aminolevulinate. Reaction R02272 (VV02_22520), as in step 3 of reaction sequence 53.
(3) 5-Aminolevulinate <=> Porphobilinogen. Reaction R00036 (VV02_22540), as in step 4 of reaction sequence 53.
(4) Porphobilinogen <=> Hydroxymethylbilane. Reaction R00084. No gene is listed for this step.
(5) Hydroxymethylbilane <=> Uroporphyrinogen III. Reaction R03165 (VV02_06100, VV02_22545), as in step 6 of reaction sequence 53.
(6) Uroporphyrinogen III <=> Coproporphyrinogen III. Reaction R03197 (VV02_16260), as in step 7 of reaction sequence 53.
(7) Coproporphyrinogen III <=> Coproporphyrin III. Coproporphyrinogen III + 3 Oxygen <=> Coproporphyrin III + 3 Hydrogen peroxide (R04178, EC 1.3.3.15). Catalysed by protoporphyrinogen/coproporphyrinogen III oxidase: VV02_16230.
(8) Coproporphyrin III <=> Fe-coproporphyrin III. Fe-coproporphyrin III + 2 H+ <=> Coproporphyrin III + Fe2+ (R11329, EC 4.99.1.9). Catalysed by protoporphyrin/coproporphyrin ferrochelatase: VV02_16445.
(9) Fe-coproporphyrin III <=> Heme. Fe-coproporphyrin III + 2 Hydrogen peroxide <=> Heme + 2 CO2 + 4 H2O (R11522, EC 1.3.98.5). Catalysed by hydrogen peroxide-dependent heme synthase: VV02_16225.

Reaction sequence 55 (genes listed for only part of it):
(1) L-Leucine <=> 4-Methyl-2-oxopentanoate. L-Leucine + 2-Oxoglutarate <=> 4-Methyl-2-oxopentanoate + L-Glutamate (R01090, EC 2.6.1.42). Catalysed by branched-chain amino acid aminotransferase: VV02_14995, VV02_18925.
(2) 4-Methyl-2-oxopentanoate + Enzyme N6-(lipoyl)lysine => [Dihydrolipoyllysine-residue (2-methylpropanoyl)transferase] S-(3-methylbutanoyl)dihydrolipoyllysine. 4-Methyl-2-oxopentanoate + Thiamin diphosphate <=> 3-Methyl-1-hydroxybutyl-ThPP + CO2 (R07601, EC 1.2.4.4). Catalysed by 2-oxoisovalerate dehydrogenase E1 component subunit alpha: VV02_04910, VV02_25225; 2-oxoisovalerate dehydrogenase E1 component subunit beta: VV02_04905, VV02_25220. Then: 3-Methyl-1-hydroxybutyl-ThPP + Enzyme N6-(lipoyl)lysine <=> [Dihydrolipoyllysine-residue (2-methylpropanoyl)transferase] S-(3-methylbutanoyl)dihydrolipoyllysine + Thiamin diphosphate (R07602, EC 1.2.4.4). Catalysed by 2-oxoisovalerate dehydrogenase E1 component subunit alpha: VV02_04910, VV02_25225; 2-oxoisovalerate dehydrogenase E1 component subunit beta: VV02_04905, VV02_25220.
(3) [Dihydrolipoyllysine-residue (2-methylpropanoyl)transferase] S-(3-methylbutanoyl)dihydrolipoyllysine <=> 3-Methylbutanoyl-CoA + Enzyme N6-(dihydrolipoyl)lysine. 3-Methylbutanoyl-CoA + Enzyme N6-(dihydrolipoyl)lysine <=> CoA + [Dihydrolipoyllysine-residue (2-methylpropanoyl)transferase] S-(3-methylbutanoyl)dihydrolipoyllysine (R04097, EC 2.3.1.168). Catalysed by 2-oxoisovalerate dehydrogenase E2 component (dihydrolipoyl transacylase): VV02_04900, VV02_25215.
(4) Enzyme N6-(dihydrolipoyl)lysine <=> Enzyme N6-(lipoyl)lysine. Reaction R07618 (VV02_13565, VV02_17155), as in step 6 of reaction sequence 2.
(5) From the product of step 3: 3-Methylbutanoyl-CoA <=> 3-Methylcrotonyl-CoA. 3-Methylbutanoyl-CoA + FAD <=> 3-Methylcrotonyl-CoA + FADH2 (R04095, EC 1.3.8.7). Catalysed by acyl-CoA dehydrogenase: VV02_12750, VV02_17605, VV02_22045.
(6) 3-Methylcrotonyl-CoA <=> 3-Methylglutaconyl-CoA. Reaction R04138. No gene is listed for this step.
(7) 3-Methylglutaconyl-CoA <=> (S)-3-Hydroxy-3-methylglutaryl-CoA. Reaction R02085. No gene is listed for this step.
(8) (S)-3-Hydroxy-3-methylglutaryl-CoA <=> Acetoacetate. (S)-3-Hydroxy-3-methylglutaryl-CoA <=> Acetyl-CoA + Acetoacetate (R01360, EC 4.1.3.4). Catalysed by hydroxymethylglutaryl-CoA lyase: VV02_22250.

Reaction sequence 56 (genes listed for only part of it):
(1) Chorismate <=> Isochorismate (R01717, EC 5.4.4.2). Catalysed by menaquinone-specific isochorismate synthase: VV02_22160.
(2) Isochorismate <=> 2-Succinyl-5-enolpyruvyl-6-hydroxy-3-cyclohexene-1-carboxylate. Isochorismate + 2-Oxoglutarate <=> 2-Succinyl-5-enolpyruvyl-6-hydroxy-3-cyclohexene-1-carboxylate + CO2 (R08165, EC 2.2.1.9). Catalysed by 2-succinyl-5-enolpyruvyl-6-hydroxy-3-cyclohexene-1-carboxylate synthase: VV02_22175.
(3) 2-Succinyl-5-enolpyruvyl-6-hydroxy-3-cyclohexene-1-carboxylate <=> (1R,6R)-6-Hydroxy-2-succinylcyclohexa-2,4-diene-1-carboxylate. Reaction R08166. No gene is listed for this step.
(4) (1R,6R)-6-Hydroxy-2-succinylcyclohexa-2,4-diene-1-carboxylate <=> 2-Succinylbenzoate. 2-Succinylbenzoate + H2O <=> (1R,6R)-6-Hydroxy-2-succinylcyclohexa-2,4-diene-1-carboxylate (R04031, EC 4.2.1.113). Catalysed by o-succinylbenzoate synthase: VV02_22430.
(5) 2-Succinylbenzoate <=> 2-Succinylbenzoyl-CoA. ATP + 2-Succinylbenzoate + CoA <=> AMP + Diphosphate + 2-Succinylbenzoyl-CoA (R04030, EC 6.2.1.26). Catalysed by o-succinylbenzoate---CoA ligase: VV02_22475.
(6) 2-Succinylbenzoyl-CoA <=> 1,4-Dihydroxy-2-naphthoyl-CoA. 2-Succinylbenzoyl-CoA <=> 1,4-Dihydroxy-2-naphthoyl-CoA + H2O (R07263, EC 4.1.3.36). Catalysed by naphthoate synthase: VV02_22450.
(7) 1,4-Dihydroxy-2-naphthoyl-CoA <=> 1,4-Dihydroxy-2-naphthoate. Reaction R07262. No gene is listed for this step.
(8) 1,4-Dihydroxy-2-naphthoate + all-trans-Polyprenyl diphosphate <=> Demethylmenaquinol. all-trans-Polyprenyl diphosphate + 1,4-Dihydroxy-2-naphthoate <=> Demethylmenaquinol + Diphosphate + CO2 (R10757, EC 2.5.1.74). Catalysed by 1,4-dihydroxy-2-naphthoate polyprenyltransferase: VV02_22485.
(9) Demethylmenaquinol <=> Menaquinol. Demethylmenaquinol + S-Adenosyl-L-methionine <=> Menaquinol + S-Adenosyl-L-homocysteine (R09736, EC 2.1.1.163). Catalysed by demethylmenaquinone methyltransferase / 2-methoxy-6-polyprenyl-1,4-benzoquinol methylase: VV02_22155.

Reaction sequence 57 (genes listed for only part of it):
(1) D-Glyceraldehyde 3-phosphate + Pyruvate <=> 1-Deoxy-D-xylulose 5-phosphate. Pyruvate + D-Glyceraldehyde 3-phosphate <=> 1-Deoxy-D-xylulose 5-phosphate + CO2 (R05636, EC 2.2.1.7). Catalysed by 1-deoxy-D-xylulose-5-phosphate synthase: VV02_16315.
(2) 1-Deoxy-D-xylulose 5-phosphate <=> 2-C-Methyl-D-erythritol 4-phosphate. 2-C-Methyl-D-erythritol 4-phosphate + NADP+ <=> 1-Deoxy-D-xylulose 5-phosphate + NADPH + H+ (R05688, EC 1.1.1.267). Catalysed by 1-deoxy-D-xylulose-5-phosphate reductoisomerase: VV02_12155.
(3) 2-C-Methyl-D-erythritol 4-phosphate <=> 4-(Cytidine 5'-diphospho)-2-C-methyl-D-erythritol. Reaction R05633. No gene is listed for this step.
(4) 4-(Cytidine 5'-diphospho)-2-C-methyl-D-erythritol <=> 2-Phospho-4-(cytidine 5'-diphospho)-2-C-methyl-D-erythritol. 4-(Cytidine 5'-diphospho)-2-C-methyl-D-erythritol + ATP <=> 2-Phospho-4-(cytidine 5'-diphospho)-2-C-methyl-D-erythritol + ADP (R05634, EC 2.7.1.148). Catalysed by 4-diphosphocytidyl-2-C-methyl-D-erythritol kinase: VV02_08660.
(5) 2-Phospho-4-(cytidine 5'-diphospho)-2-C-methyl-D-erythritol <=> 2-C-Methyl-D-erythritol 2,4-cyclodiphosphate. 2-Phospho-4-(cytidine 5'-diphospho)-2-C-methyl-D-erythritol <=> 2-C-Methyl-D-erythritol 2,4-cyclodiphosphate + CMP (R05637, EC 4.6.1.12). Catalysed by 2-C-methyl-D-erythritol 2,4-cyclodiphosphate synthase: VV02_07310.
(6) 2-C-Methyl-D-erythritol 2,4-cyclodiphosphate <=> 1-Hydroxy-2-methyl-2-butenyl 4-diphosphate. 2-C-Methyl-D-erythritol 2,4-cyclodiphosphate + 2 Reduced ferredoxin <=> 1-Hydroxy-2-methyl-2-butenyl 4-diphosphate + H2O + 2 Oxidized ferredoxin (R08689, EC 1.17.7.1). Catalysed by (E)-4-hydroxy-3-methylbut-2-enyl-diphosphate synthase: VV02_12170. Alternatively: 1-Hydroxy-2-methyl-2-butenyl 4-diphosphate + H2O + Oxidized flavodoxin <=> 2-C-Methyl-D-erythritol 2,4-cyclodiphosphate + Reduced flavodoxin (R10859, EC 1.17.7.3). Catalysed by (E)-4-hydroxy-3-methylbut-2-enyl-diphosphate synthase: VV02_12170.
(7) 1-Hydroxy-2-methyl-2-butenyl 4-diphosphate <=> Isopentenyl diphosphate. 1-Hydroxy-2-methyl-2-butenyl 4-diphosphate + 2 Reduced ferredoxin + 2 H+ <=> Isopentenyl diphosphate + 2 Oxidized ferredoxin + H2O (R05884, EC 1.17.7.4). Catalysed by 4-hydroxy-3-methylbut-2-en-1-yl diphosphate reductase: VV02_20725.
(8) Isopentenyl diphosphate <=> Dimethylallyl diphosphate. Reaction R01123. No gene is listed for this step.

Reaction sequence 58 (genes listed for only part of it):
(1) L-Glutamyl-tRNA(Glu) <=> (S)-4-Amino-5-oxopentanoate. Reaction R04109 (VV02_22555), as in step 2 of reaction sequence 53.
(2) (S)-4-Amino-5-oxopentanoate <=> 5-Aminolevulinate. Reaction R02272 (VV02_22520), as in step 3 of reaction sequence 53.
(3) 5-Aminolevulinate <=> Porphobilinogen. Reaction R00036 (VV02_22540), as in step 4 of reaction sequence 53.
(4) Porphobilinogen <=> Hydroxymethylbilane. Reaction R00084. No gene is listed for this step.
(5) Hydroxymethylbilane <=> Uroporphyrinogen III. Reaction R03165 (VV02_06100, VV02_22545), as in step 6 of reaction sequence 53.
(6) Uroporphyrinogen III <=> Precorrin 2. Reaction R03194 (VV02_06095, VV02_22545), as in step 1 of reaction sequence 49.
(7) Precorrin 2 <=> Sirohydrochlorin. Precorrin 2 + NAD+ <=> Sirohydrochlorin + NADH + H+ (R03947, EC 1.3.1.76). Catalysed by uroporphyrin-III C-methyltransferase / precorrin-2 dehydrogenase / sirohydrochlorin ferrochelatase: VV02_06095.

Name of this pathway: Metabolic pathways - Luteipulveratus mongoliensis
KEGG pathway lmoi01100
